Cardiolipin Biosynthesis CL(22:5(7Z,10Z,13Z,16Z,19Z)/20:5(5Z,8Z,11Z,14Z,17Z)/20:4(5Z,8Z,11Z,14Z)/22:6(4Z,7Z,10Z,13Z,16Z,19Z)) (SMP0338490)

Organism: Mus musculus
Category: Metabolite Pathway / Metabolic

Description
Cardiolipin (CL) is an important component of the inner mitochondrial membrane where it constitutes about 20% of the total lipid composition. It is essential for the optimal function of numerous enzymes that are involved in mitochondrial energy metabolism (Wikipedia). Cardiolipin biosynthesis occurs mainly in the mitochondria, but there also exists an alternative synthesis route for CDP-diacylglycerol that takes place in the endoplasmic reticulum. This second route may supplement this pathway. All membrane-localized enzymes are coloured dark green in the image. First, dihydroxyacetone phosphate (or glycerone phosphate) from glycolysis is used by the cytosolic enzyme glycerol-3-phosphate dehydrogenase [NAD(+)] to synthesize sn-glycerol 3-phosphate. Second, the mitochondrial outer membrane enzyme glycerol-3-phosphate acyltransferase esterifies an acyl-group to the sn-1 position of sn-glycerol 3-phosphate to form 1-acyl-sn-glycerol 3-phosphate (lysophosphatidic acid or LPA). Third, the enzyme 1-acyl-sn-glycerol-3-phosphate acyltransferase converts LPA into phosphatidic acid (PA or 1,2-diacyl-sn-glycerol 3-phosphate) by esterifying an acyl-group to the sn-2 position of the glycerol backbone. PA is then transferred to the inner mitochondrial membrane to continue cardiolipin synthesis. Fourth, magnesium-dependent phosphatidate cytidylyltransferase catalyzes the conversion of PA into CDP-diacylglycerol. Fifth, CDP-diacylglycerol--glycerol-3-phosphate 3-phosphatidyltransferase synthesizes phosphatidylglycerophosphate (PGP). Sixth, phosphatidylglycerophosphatase and protein-tyrosine phosphatase dephosphorylates PGP to form phosphatidylglycerol (PG). Last, cardiolipin synthase catalyzes the synthesis of cardiolipin by transferring a phosphatidyl group from a second CDP-diacylglycerol to PG. It requires a divalent metal cation cofactor.

Reactions among these elements
1. Dihydroxyacetone phosphate + NADH => Glycerol 3-phosphate + NAD; catalysed by Glycerol-3-phosphate dehydrogenase [NAD(+)], cytoplasmic (Gpd1)
2. Clupanodonoyl-CoA + Glycerol 3-phosphate => Coenzyme A + LysoPA(22:5(7Z,10Z,13Z,16Z,19Z)/0:0); catalysed by Glycerol-3-phosphate acyltransferase (Gpam)

Proteins
Glycerol-3-phosphate dehydrogenase [NAD(+)], cytoplasmic (Gpd1, P13707); Glycerol-3-phosphate dehydrogenase [NAD(+)], cytoplasmic (Gpd1, Q5DTS5); 1-Acyl-sn-glycerol-3-phosphate acyltransferase epsilon (Agpat5, Q9D1E8); 1-acyl-sn-glycerol-3-phosphate acyltransferase epsilon (Agpat5, Q8CGN6); Phosphatidate cytidylyltransferase 2 (Cds2, Q99L43); Phosphatidate cytidylyltransferase 2 (Cds2, Q6NSU1); CDP-diacylglycerol--glycerol-3-phosphate 3-phosphatidyltransferase, mitochondrial (Pgs1, Q8BHF7); CDP-diacylglycerol--glycerol-3-phosphate 3-phosphatidyltransferase, mitochondrial (Pgs1, Q8R4R7); Phosphatidylglycerophosphatase and protein-tyrosine phosphatase 1 (Ptpmt1, Q66GT5); Phosphatidylglycerophosphatase and protein-tyrosine phosphatase 1 (Ptpmt1, Q9D622); Glycerol-3-phosphate acyltransferase; Cardiolipin synthase

Genes in the diagram
Gpam, Crls1

Metabolites
CDP-DG(20:4(5Z,8Z,11Z,14Z)/22:6(4Z,7Z,10Z,13Z,16Z,19Z)); Clupanodonoyl-CoA; Coenzyme A; Cytidine monophosphate; Cytidine triphosphate; Dihydroxyacetone phosphate; Eicosapentaenoyl-CoA; Glycerol 3-phosphate; Hydrogen Ion; LysoPA(22:5(7Z,10Z,13Z,16Z,19Z)/0:0); NAD; NADH; PA(22:5(7Z,10Z,13Z,16Z,19Z)/20:5(5Z,8Z,11Z,14Z,17Z)); PG(16:0/16:0); Phosphate; Pyrophosphate; Water

References
PMID 3027100, PMID 3755721, PMID 3015943, PMID 1721057, PMID 16682971, PMID 16141072